Lactobacillus equigenerosi strain NRIC 0697 (Tjmoutinho/Lactobacillus): One carbon pool by folate
Organism: Limosilactobacillus equigenerosi
7 reactions and 5 genes.
The model file names no subsystems; reactions are grouped by the subsystem or pathway that their identifiers have in BiGG, VMH, KEGG or MetaCyc, so a group may be only a fragment of its pathway.

1. 5,10-methylenetetrahydrofolate:NADP+ oxidoreductase (rxn00907_c), EC 1.5.1.5
   NADP + 5-10-Methylenetetrahydrofolate <-> NADPH + 5-10-Methenyltetrahydrofolate  (cytosol)
   Genes: 417373_._4_._peg_._528 and 417373_._4_._peg_._528

2. 5,10-Methenyltetrahydrofolate 5-hydrolase(decyclizing) (rxn01211_c), EC 3.5.4.9
   H2O + 5-10-Methenyltetrahydrofolate <-> H+ + 10-Formyltetrahydrofolate  (cytosol)
   Genes: 417373_._4_._peg_._6 or (417373_._4_._peg_._528 and 417373_._4_._peg_._528)

3. Formate:tetrahydrofolate ligase (ADP-forming) (rxn00690_c), EC 6.3.4.3
   ATP + Formate + Tetrahydrofolate <-> ADP + Phosphate + 10-Formyltetrahydrofolate  (cytosol)
   Genes: 417373_._4_._peg_._6

4. 5-Formyltetrahydrofolate:L-glutamate N-formiminotransferase (rxn02283_c), EC 2.1.2.5
   L-Glutamate + 5-Formyltetrahydrofolate <-> H+ + Tetrahydrofolate + N-Formyl-L-glutamate  (cytosol)
   Genes: 417373_._4_._peg_._516

5. 5,6,7,8-Tetrahydrofolate:NADP+ oxidoreductase (rxn00686_c), EC 1.5.1.3
   NADP + Tetrahydrofolate <-> NADPH + H+ + Dihydrofolate  (cytosol)
   Genes: 417373_._4_._peg_._767

6. Dihydrofolate:NADP+ oxidoreductase (rxn01602_c), EC 1.5.1.3
   NADP + Dihydrofolate <-> NADPH + H+ + Folate  (cytosol)
   Genes: 417373_._4_._peg_._767

7. 5-Formyltetrahydrofolate cyclo-ligase (ADP-forming) (rxn01653_c), EC 6.3.3.2
   ATP + 5-Formyltetrahydrofolate -> ADP + Phosphate + 5-10-Methenyltetrahydrofolate  (cytosol)
   Genes: 417373_._4_._peg_._833